# Phosphatidylcholine Biosynthesis PC(20:2(11Z,14Z)/22:6(4Z,7Z,10Z,13Z,16Z,19Z)) (SMP0014647, PW015518)

Organism: Homo sapiens
Category: Metabolite Pathway / Metabolic

## Summary
Phosphatidylcholines (PC) are a class of phospholipids that incorporate a phosphocholine headgroup into a diacylglycerol backbone. They are the most abundant phospholipid in eukaryotic cell membranes and has both structural and signalling roles. In eukaryotes, there exist two phosphatidylcholine biosynthesis pathways: the Kennedy pathway and the methylation pathway. The Kennedy pathway begins with the direct phosphorylation of free choline into phosphocholine followed by conversion into CDP-choline and subsequently phosphatidylcholine. It is the major synthesis route in animals. The methylation pathway involves the 3 successive methylations of phosphatidylethanolamine to form phosphatidylcholine. The first reaction of the Kennedy pathway involves the cytosol-localized enzyme choline/ethanolamine kinase catalyzing the conversion of choline into phosphocholine. Second, choline-phosphate cytidylyltransferase, localized to the endoplasmic reticulum membrane, catalyzes the conversion of phosphocholine to CDP-choline. Last, choline/ethanolaminephosphotransferase catalyzes phosphatidylcholine biosynthesis from CDP-choline. It requires either magnesium or manganese ions as cofactors. A parallel Kennedy pathway forms phosphatidylethanolamine from ethanolamine - the only difference being a different enzyme, ethanolamine-phosphate cytidylyltransferase, catalyzing the second step. Phosphatidylethanolamine is also synthesized from phosphatidylserine in the mitochondrial membrane by phosphatidylserine decarboxylase. Phosphatidylethanolamine funnels into the methylation pathway in which phosphatidylethanolamine N-methyltransferase (PEMT) then catalyzes three sequential N-methylation steps to convert phosphatidylethanolamine to phosphatidylcholine. PEMT uses S-adenosyl-L-methionine as a methyl donor.

## Reactions
1. PS(20:2(11Z,14Z)/22:6(4Z,7Z,10Z,13Z,16Z,19Z)) => PE(20:2(11Z,14Z)/22:6(4Z,7Z,10Z,13Z,16Z,19Z)) + Carbon dioxide; enzyme: Phosphatidylserine decarboxylase proenzyme (PISD)
2. PE(20:2(11Z,14Z)/22:6(4Z,7Z,10Z,13Z,16Z,19Z)) + S-Adenosylmethionine => S-Adenosylhomocysteine + PE-NMe(20:2(11Z,14Z)/22:6(4Z,7Z,10Z,13Z,16Z,19Z)); enzyme: Phosphatidylethanolamine N-methyltransferase (PEMT)
3. PE-NMe(20:2(11Z,14Z)/22:6(4Z,7Z,10Z,13Z,16Z,19Z)) + S-Adenosylmethionine => S-Adenosylhomocysteine + PE-NMe2(20:2(11Z,14Z)/22:6(4Z,7Z,10Z,13Z,16Z,19Z)); enzyme: Phosphatidylethanolamine N-methyltransferase (PEMT); EC 2.1.1.71
4. S-Adenosylmethionine + PE-NMe2(20:2(11Z,14Z)/22:6(4Z,7Z,10Z,13Z,16Z,19Z)) => S-Adenosylhomocysteine + PC(20:2(11Z,14Z)/22:6(4Z,7Z,10Z,13Z,16Z,19Z)); enzyme: Phosphatidylethanolamine N-methyltransferase (PEMT); EC 2.1.1.71
5. Ethanolamine + Adenosine triphosphate => Adenosine diphosphate + Hydrogen Ion + O-Phosphoethanolamine; enzyme: Choline kinase alpha (CHKA); EC 2.7.1.82
6. Cytidine triphosphate + O-Phosphoethanolamine => CDP-Ethanolamine + Pyrophosphate; enzyme: Ethanolamine-phosphate cytidylyltransferase (PCYT2); EC 2.7.7.14
7. CDP-Ethanolamine + DG(20:2(11Z,14Z)/22:6(4Z,7Z,10Z,13Z,16Z,19Z)/0:0) => Cytidine monophosphate + PE(20:2(11Z,14Z)/22:6(4Z,7Z,10Z,13Z,16Z,19Z)); enzyme: Choline/ethanolaminephosphotransferase 1 (CEPT1)
8. Choline + Adenosine triphosphate => Adenosine diphosphate + Phosphorylcholine; enzyme: Choline kinase alpha (CHKA)
9. Cytidine triphosphate + Phosphorylcholine => CDP-Choline + Pyrophosphate; enzyme: Choline-phosphate cytidylyltransferase A (PCYT1A); EC 2.7.7.15
10. CDP-Choline + DG(20:2(11Z,14Z)/22:6(4Z,7Z,10Z,13Z,16Z,19Z)/0:0) => Cytidine monophosphate + PC(20:2(11Z,14Z)/22:6(4Z,7Z,10Z,13Z,16Z,19Z)) + Hydrogen Ion; enzyme: Choline/ethanolaminephosphotransferase 1 (CEPT1)

## Proteins
Phosphatidylethanolamine N-methyltransferase (PEMT, Q9UBM1); Phosphatidylserine decarboxylase proenzyme (PISD, Q9UG56); Ethanolamine-phosphate cytidylyltransferase (PCYT2, Q99447); Choline/ethanolaminephosphotransferase 1 (CEPT1, Q9Y6K0); Choline kinase alpha (CHKA, P35790); Choline-phosphate cytidylyltransferase A (PCYT1A, P49585)

## Metabolites
Adenosine diphosphate; Adenosine triphosphate; CDP-Choline; CDP-Ethanolamine; Carbon dioxide; Choline; Cytidine monophosphate; Cytidine triphosphate; DG(20:2(11Z,14Z)/22:6(4Z,7Z,10Z,13Z,16Z,19Z)/0:0); Ethanolamine; Hydrogen Ion; O-Phosphoethanolamine; PC(20:2(11Z,14Z)/22:6(4Z,7Z,10Z,13Z,16Z,19Z)); PE(20:2(11Z,14Z)/22:6(4Z,7Z,10Z,13Z,16Z,19Z)); PE-NMe(20:2(11Z,14Z)/22:6(4Z,7Z,10Z,13Z,16Z,19Z)); PE-NMe2(20:2(11Z,14Z)/22:6(4Z,7Z,10Z,13Z,16Z,19Z)); PS(20:2(11Z,14Z)/22:6(4Z,7Z,10Z,13Z,16Z,19Z)); Phosphorylcholine; Pyrophosphate; S-Adenosylhomocysteine; S-Adenosylmethionine

## References
PMID 19915674, PMID 22791820, PMID 10893425, PMID 24387990, PMID 24387991, PMID 7918629, PMID 9083101, PMID 14702039